Reactions with no subsystem in Homo sapiens (part 24 of 112)
Subsystem of Male whole body metabolic reconstruction, Harvey. (Digital-Metabolic-Twin-Centre/gpuGEM), a genome-scale metabolic model of Homo sapiens. It holds 29188 reactions and 1280 genes.

- Kidney_fadh2 + Kidney_etfox => Kidney_fad + Kidney_etfrd in the mitochondrion. Kidney_ETF, encoded by (ETFB and ETFA) or (ETFB and ETFA).
- Kidney_q10 + Kidney_etfrd => Kidney_q10h2 + Kidney_etfox in the mitochondrion. Kidney_ETFQO, encoded by ETFDH.
- Kidney_fad + Kidney_btcoa => Kidney_b2coa + Kidney_fadh2 in the mitochondrion. Kidney_ACOAD1fm, encoded by ACAD10 or ACADSB or ACADS or ACADM or ACAD11 or ACAD8 or ACAD9.
- Kidney_fad + Kidney_succ <=> Kidney_fadh2 + Kidney_fum in the mitochondrion. Kidney_SUCD1m, encoded by SDHA and SDHD and SDHC and SDHB.
- Kidney_fad + Kidney_lnlccoa <=> Kidney_fadh2 + Kidney_CE2434 in the mitochondrion. Kidney_RE1516M, encoded by ACADL or ACOX1.
- Kidney_h2o + Kidney_CE2434 <=> Kidney_CE2421 in the mitochondrion. Kidney_RE1523M, encoded by ECHS1 or HADHA or EHHADH or HADHB.
- Kidney_nad + Kidney_CE2421 => Kidney_h + Kidney_nadh + Kidney_CE0713 in the mitochondrion. Kidney_RE0512M, encoded by HADHA or HSD17B4 or EHHADH or HADH or HSD17B10 or HADHB.
- Kidney_h2o + Kidney_nad + Kidney_sucsal <=> 2 Kidney_h + Kidney_nadh + Kidney_succ in the mitochondrion. Kidney_r0178, encoded by ALDH5A1.
- Kidney_h + Kidney_nadph + Kidney_dhf => Kidney_nadp + Kidney_thf in the mitochondrion. Kidney_r0226, encoded by DHFR.
- Kidney_nadp + Kidney_glyc => Kidney_h + Kidney_nadph + Kidney_glyald in the mitochondrion. Kidney_r0246, encoded by AKR1B1 or AKR1A1.
- Kidney_h2o + Kidney_nad + Kidney_glyald => 2 Kidney_h + Kidney_nadh + Kidney_glyc_R in the mitochondrion. Kidney_r0393, encoded by ALDH3A2 or ALDH2 or ALDH1B1 or ALDH9A1 or ALDH7A1.
- Kidney_atp + Kidney_glyc_R => Kidney_h + Kidney_adp + Kidney_3pg in the mitochondrion. Kidney_r0340, encoded by GLYCTK.
- Kidney_nadp + Kidney_pmtcoa <=> Kidney_h + Kidney_nadph + Kidney_hdd2coa in the mitochondrion. Kidney_r0309, encoded by PECR or MECR.
- Kidney_h + Kidney_nadh + Kidney_thym => Kidney_nad + Kidney_56dthm in the mitochondrion. Kidney_r0331, no gene assigned.
- Kidney_h2o + Kidney_nad + Kidney_coa + Kidney_fad + Kidney_stcoa => Kidney_h + Kidney_nadh + Kidney_accoa + Kidney_fadh2 + Kidney_pmtcoa in the mitochondrion. Kidney_FAOXC180, encoded by ACADM or ACADM or ACADS or ACADS.
- Kidney_fadh2 + Kidney_q10 => Kidney_fad + Kidney_q10h2 in the mitochondrion. Kidney_FADH2ETC, encoded by (ETFDH and ETFB and ETFA) or (ETFB and ETFA).
- Kidney_fad + Kidney_chol => Kidney_fadh2 + Kidney_betald in the mitochondrion. Kidney_CHOLD2m, encoded by CHDH.
- 5 Kidney_h2o + 5 Kidney_nad + 5 Kidney_coa + 4 Kidney_fad + Kidney_od2coa => 5 Kidney_h + 5 Kidney_nadh + 5 Kidney_accoa + 4 Kidney_fadh2 + Kidney_occoa in the mitochondrion. Kidney_FAOXC1811601m, encoded by ACADS or ACADM.
- Kidney_nad + Kidney_icit <=> Kidney_h + Kidney_nadh + Kidney_HC01434 in the mitochondrion. Kidney_r0425, encoded by (IDH3G and IDH3B and IDH3A) or IDH1 or IDH2.
- Kidney_h2o + Kidney_nad + Kidney_saccrp_L <=> Kidney_h + Kidney_nadh + Kidney_glu_L + Kidney_L2aadp6sa in the mitochondrion. Kidney_r0525, encoded by AASS.
- Kidney_akg + Kidney_phe_L <=> Kidney_glu_L + Kidney_phpyr in the mitochondrion. Kidney_PHETA1m, encoded by TAT or GOT2.
- Kidney_akg + Kidney_val_L <=> Kidney_glu_L + Kidney_3mob in the mitochondrion. Kidney_VALTAm, encoded by BCAT2.
- Kidney_nad + Kidney_coa + Kidney_3mob => Kidney_nadh + Kidney_co2 + Kidney_ibcoa in the mitochondrion. Kidney_OIVD2m, encoded by (DBT) and (BCKDHB and BCKDHA) and (DLD) or (DBT) and (DLD) and (BCKDHB and BCKDHA).
- Kidney_ibcoa + Kidney_q10 => Kidney_2mp2coa + Kidney_q10h2 in the mitochondrion. Kidney_r0560, encoded by ACADS.
- Kidney_h2o + Kidney_2mp2coa => Kidney_HC01223 in the mitochondrion. Kidney_r0669, encoded by HADHA and EHHADH and ECHS1.
- Kidney_h2o + Kidney_HC01223 => Kidney_h + Kidney_coa + Kidney_3hmp in the mitochondrion. Kidney_r0779, encoded by HIBCH.
- 5 Kidney_h2o + 5 Kidney_nad + 5 Kidney_coa + 4 Kidney_fad + Kidney_octd11ecoa => 5 Kidney_h + 5 Kidney_nadh + 5 Kidney_accoa + 4 Kidney_fadh2 + Kidney_occoa in the mitochondrion. Kidney_FAOXC1811602m, encoded by ACADS or ACADM.
- Kidney_h2o + Kidney_mmcoa_S <=> Kidney_h + Kidney_coa + Kidney_HC00900 in the mitochondrion. Kidney_r0571, no gene assigned.
- 5 Kidney_h2o + 5 Kidney_nad + 5 Kidney_coa + 4 Kidney_fad + Kidney_odecoa => 5 Kidney_h + 5 Kidney_nadh + 5 Kidney_accoa + 4 Kidney_fadh2 + Kidney_occoa in the mitochondrion. Kidney_FAOXC1811603m, encoded by ACADM or ACADS.
- Kidney_nadp + Kidney_occoa <=> Kidney_h + Kidney_nadph + Kidney_HC01415 in the mitochondrion. Kidney_r0633, encoded by PECR or MECR.
- Kidney_h2o + Kidney_HC01415 => Kidney_HC01405 in the mitochondrion. Kidney_r0731, encoded by HADHA and EHHADH and ECHS1.
- Kidney_nad + Kidney_HC01405 => Kidney_h + Kidney_nadh + Kidney_HC01406 in the mitochondrion. Kidney_r0730, encoded by HADHA and EHHADH and HADH.
- Kidney_coa + Kidney_HC01406 => Kidney_accoa + Kidney_hxcoa in the mitochondrion. Kidney_r0732, encoded by (ACAA2 and HADHB) or (HADHB and ACAA1).
- Kidney_h + Kidney_nadph + Kidney_hx2coa <=> Kidney_nadp + Kidney_hxcoa in the mitochondrion. Kidney_r0791, encoded by PECR or MECR.
- Kidney_q10 + Kidney_hxcoa => Kidney_q10h2 + Kidney_hx2coa in the mitochondrion. Kidney_r1450, encoded by ACOX3 or ACOX1.
- Kidney_h2o + Kidney_hx2coa => Kidney_HC01407 in the mitochondrion. Kidney_r0734, encoded by HADHA and EHHADH and ECHS1.
- Kidney_nad + Kidney_HC01407 => Kidney_h + Kidney_nadh + Kidney_HC01408 in the mitochondrion. Kidney_r0733, encoded by HADHA and EHHADH and HADH.
- Kidney_coa + Kidney_HC01408 => Kidney_accoa + Kidney_btcoa in the mitochondrion. Kidney_r0287, encoded by (ACAA2 and HADHB) or (HADHB and ACAA1).
- Kidney_btcoa + Kidney_q10 => Kidney_b2coa + Kidney_q10h2 in the mitochondrion. Kidney_r1446, encoded by ACOX3 or ACOX1.
- Kidney_coa + Kidney_c4crn <=> Kidney_btcoa + Kidney_crn in the mitochondrion. Kidney_C4CRNCPT2, encoded by CPT2.
- Kidney_h2o + Kidney_nad + Kidney_coa + Kidney_fad + Kidney_btcoa => Kidney_h + Kidney_nadh + 2 Kidney_accoa + Kidney_fadh2 in the mitochondrion. Kidney_FAOXC4C2m, encoded by ACADS and ECHS1 and HADH and ACAA2.
- Kidney_nadp + Kidney_ddcacoa <=> Kidney_h + Kidney_nadph + Kidney_dd2coa in the mitochondrion. Kidney_r0638, encoded by PECR or MECR.
- Kidney_3hddcoa <=> Kidney_h2o + Kidney_dd2coa in the mitochondrion. Kidney_r0660, encoded by HADHA and EHHADH and ECHS1.
- 5 Kidney_h2o + 5 Kidney_nad + 5 Kidney_coa + 3 Kidney_fad + Kidney_lnlccoa => 5 Kidney_h + 5 Kidney_nadh + 5 Kidney_accoa + 3 Kidney_fadh2 + Kidney_occoa in the mitochondrion. Kidney_FAOXC182806m, encoded by ACADM or ACADS.
- Kidney_nadp + Kidney_tdcoa <=> Kidney_h + Kidney_nadph + Kidney_HC01412 in the mitochondrion. Kidney_r0652, encoded by PECR or MECR.
- Kidney_h2o + Kidney_HC01412 => Kidney_3htdcoa in the mitochondrion. Kidney_r0720, encoded by HADHA and EHHADH and ECHS1.
- Kidney_nad + Kidney_3htdcoa => Kidney_h + Kidney_nadh + Kidney_3otdcoa in the mitochondrion. Kidney_r0718, encoded by HADHA and EHHADH and HADH.
- Kidney_coa + Kidney_3otdcoa => Kidney_accoa + Kidney_ddcacoa in the mitochondrion. Kidney_r0639, encoded by (ACAA2 and HADHB) or (HADHB and ACAA1).
- Kidney_q10 + Kidney_ddcacoa => Kidney_q10h2 + Kidney_dd2coa in the mitochondrion. Kidney_r1447, encoded by ACOX3 or ACOX1.
- Kidney_h2o + Kidney_nad + Kidney_coa + Kidney_fad + Kidney_ddcacoa => Kidney_h + Kidney_nadh + Kidney_accoa + Kidney_fadh2 + Kidney_dcacoa in the mitochondrion. Kidney_FAOXC12C10m, encoded by ACADM and ECHS1 and HADH and ACAA2.
- Kidney_nadp + Kidney_dcacoa <=> Kidney_h + Kidney_nadph + Kidney_dc2coa in the mitochondrion. Kidney_r0735, encoded by PECR or MECR.
- Kidney_3hdcoa <=> Kidney_h2o + Kidney_dc2coa in the mitochondrion. Kidney_r0728, encoded by HADHA and EHHADH and ECHS1.
- Kidney_dc2coa <=> Kidney_dece3coa in the mitochondrion. Kidney_RE3628M, encoded by ECI1 or ECI2 or EHHADH.
- Kidney_h2o + Kidney_nad + Kidney_coa + Kidney_dc2coa => Kidney_h + Kidney_nadh + Kidney_accoa + Kidney_occoa in the mitochondrion. Kidney_FAOXC101C8m, encoded by ECHS1 and HADH and ACAA2.
- Kidney_nad + Kidney_xol7ah3 <=> Kidney_h + Kidney_nadh + Kidney_xol7ah2al in the mitochondrion. Kidney_RE1804M, encoded by CYP27A1.
- Kidney_h2o + Kidney_nadp + Kidney_xol7ah2al <=> 2 Kidney_h + Kidney_nadph + Kidney_dhcholestanate in the mitochondrion. Kidney_RE1807M, encoded by CYP27A1.
- Kidney_ibcoa + Kidney_gly <=> Kidney_h + Kidney_coa + Kidney_CE4969 in the mitochondrion. Kidney_RE2429M, encoded by GLYAT.
- 5 Kidney_h2o + 5 Kidney_nad + 5 Kidney_coa + 3 Kidney_fad + Kidney_lneldccoa => 5 Kidney_h + 5 Kidney_nadh + 5 Kidney_accoa + 3 Kidney_fadh2 + Kidney_occoa in the mitochondrion. Kidney_FAOXC18280m, encoded by ACADM or ACADS.
- Kidney_h + Kidney_nadph + Kidney_CE5118 <=> Kidney_nadp + Kidney_CE5119 in the mitochondrion. Kidney_RE3001M, encoded by DECR1.
- Kidney_CE5120 <=> Kidney_CE5119 in the mitochondrion. Kidney_RE3003M, encoded by ECI1 or ECI2 or EHHADH.
- Kidney_nadp + Kidney_icit => Kidney_h + Kidney_nadph + Kidney_HC01434 in the mitochondrion. Kidney_r0423, encoded by IDH1 or IDH2.
- Kidney_nad + Kidney_CE4790 <=> Kidney_h + Kidney_nadh + Kidney_CE4792 in the mitochondrion. Kidney_RE3005M, encoded by HSD17B4 or EHHADH or HADH or HSD17B10.
- Kidney_h + Kidney_nadph + Kidney_dec24dicoa => Kidney_nadp + Kidney_dece3coa in the mitochondrion. Kidney_FAOXC102C101m, encoded by DECR1.
- 2 Kidney_h + Kidney_nadph + Kidney_malcoa <=> Kidney_h2o + Kidney_nadp + Kidney_M03168 in the mitochondrion. Kidney_HMR_9803, no gene assigned.
- Kidney_nadp + Kidney_3hpcoa <=> Kidney_h + Kidney_nadph + Kidney_M03168 in the mitochondrion. Kidney_HMR_9804, encoded by HSD17B14 or HSD3B7 or DHRS2 or HTATIP2 or HSD17B8 or RDH10 or MDH1B or RDH12 or CBR4 or CTBP1 or RDH13 or BDH2 or HSD11B1L or SDR9C7 or SDR16C5 or HSD11B2 or SDR42E2 or SDR42E1 or WWOX or AKR1C1 or AKR1C8 or ADH5 or AKR1B10 or HSD17B11 or AKR1C4 or HSD17B8 or HSD17B8 or AKR1B15 or HSD17B8 or HSD17B8 or HSD17B8 or RDH14.
- Kidney_h + Kidney_nadph + Kidney_dectricoa => Kidney_nadp + Kidney_3decdicoa in the mitochondrion. Kidney_FAOXC103C102m, encoded by DECR1.
- Kidney_3decdicoa => Kidney_2decdicoa in the mitochondrion. Kidney_FAOXC102m, encoded by ECI1.
- Kidney_h2o + Kidney_nad + Kidney_coa + Kidney_2decdicoa => Kidney_h + Kidney_nadh + Kidney_accoa + Kidney_octe5coa in the mitochondrion. Kidney_FAOXC102C81m, encoded by ECHS1 and HADH and ACAA2.
- Kidney_h + Kidney_nadph + Kidney_hexdectecoa => Kidney_nadp + Kidney_3hexdtricoa in the mitochondrion. Kidney_FAOXC164GC163m, encoded by DECR1.
- Kidney_3hexdtricoa => Kidney_2hexdtricoa in the mitochondrion. Kidney_FAOXC163Gm, encoded by ECI1.
- Kidney_h2o + Kidney_nad + Kidney_coa + Kidney_2hexdtricoa => Kidney_h + Kidney_nadh + Kidney_accoa + Kidney_tetdecdicoa in the mitochondrion. Kidney_FAOXC163GC142m, encoded by HADHA and HADHB.
- Kidney_h + Kidney_nadph + Kidney_hexdpencoa => Kidney_nadp + Kidney_3hexdtetcoa in the mitochondrion. Kidney_FAOXC165C164m, encoded by DECR1.
- Kidney_3hexdtetcoa => Kidney_2hexdtetcoa in the mitochondrion. Kidney_FAOXC164m, encoded by ECI1.
- Kidney_h2o + Kidney_nad + Kidney_coa + Kidney_2hexdtetcoa => Kidney_h + Kidney_nadh + Kidney_accoa + Kidney_5tedtricoa in the mitochondrion. Kidney_FAOXC164C143m, encoded by HADHA and HADHB.
- Kidney_h2o + Kidney_nad + Kidney_coa + Kidney_fad + Kidney_5tedtricoa => Kidney_h + Kidney_nadh + Kidney_accoa + Kidney_fadh2 + Kidney_3dodtricoa in the mitochondrion. Kidney_FAOXC143C123m, encoded by ACADVL and HADHA and HADHB.
- Kidney_3dodtricoa => Kidney_2dodtricoa in the mitochondrion. Kidney_FAOXC123m, encoded by ECI1.
- Kidney_h2o + Kidney_nad + Kidney_coa + Kidney_2dodtricoa => Kidney_h + Kidney_nadh + Kidney_accoa + Kidney_dec47dicoa in the mitochondrion. Kidney_FAOXC123C102m, encoded by ECHS1 and HADH and ACAA2.
- Kidney_fad + Kidney_dec47dicoa => Kidney_fadh2 + Kidney_dectricoa in the mitochondrion. Kidney_FAOXC102C103m, encoded by ACADM.
- Kidney_h + Kidney_nadph + Kidney_docohexcoa => Kidney_nadp + Kidney_3docopencoa in the mitochondrion. Kidney_FAOXC226C225m, encoded by DECR1.
- Kidney_3docopencoa => Kidney_2docopencoa in the mitochondrion. Kidney_FAOXC225m, encoded by ECI1.
- Kidney_h2o + Kidney_nad + Kidney_coa + Kidney_2docopencoa => Kidney_h + Kidney_nadh + Kidney_accoa + Kidney_eitetcoa in the mitochondrion. Kidney_FAOXC225C204m, encoded by HADHA and HADHB.
- Kidney_h2o + Kidney_nad + Kidney_coa + Kidney_fad + Kidney_eitetcoa => Kidney_h + Kidney_nadh + Kidney_accoa + Kidney_fadh2 + Kidney_3octdectecoa in the mitochondrion. Kidney_FAOXC204C184m, encoded by ACADVL and HADHA and HADHB.
- Kidney_3octdectecoa => Kidney_2octdectecoa in the mitochondrion. Kidney_FAOXC184m, encoded by ECI1.
- Kidney_h2o + Kidney_nad + Kidney_coa + Kidney_2octdectecoa => Kidney_h + Kidney_nadh + Kidney_accoa + Kidney_4hexdtricoa in the mitochondrion. Kidney_FAOXC184C163m, encoded by HADHA and HADHB.
- Kidney_fad + Kidney_4hexdtricoa => Kidney_fadh2 + Kidney_hexdectecoa in the mitochondrion. Kidney_FAOXC163C164Gm, encoded by ACADVL.
- Kidney_h + Kidney_nadph + Kidney_docohepcoa => Kidney_nadp + Kidney_docosahexcoa in the mitochondrion. Kidney_FAOXC227C226m, encoded by DECR1.
- Kidney_docosahexcoa => Kidney_2docohexecoa in the mitochondrion. Kidney_FAOXC226m, encoded by ECI1.
- Kidney_h2o + Kidney_nad + Kidney_coa + Kidney_2docohexecoa => Kidney_h + Kidney_nadh + Kidney_accoa + Kidney_5eipencoa in the mitochondrion. Kidney_FAOXC226C205m, encoded by ACADVL and HADHA and HADHB.
- Kidney_h2o + Kidney_nad + Kidney_coa + Kidney_fad + Kidney_5eipencoa => Kidney_h + Kidney_nadh + Kidney_accoa + Kidney_fadh2 + Kidney_3octpencoa in the mitochondrion. Kidney_FAOXC205C185m, encoded by ACADVL and HADHA and HADHB.
- Kidney_3octpencoa => Kidney_2octpencoa in the mitochondrion. Kidney_FAOXC185m, encoded by ECI1.
- Kidney_h2o + Kidney_nad + Kidney_coa + Kidney_2octpencoa => Kidney_h + Kidney_nadh + Kidney_accoa + Kidney_4hexdtetcoa in the mitochondrion. Kidney_FAOXC185C164m, encoded by ACADVL and HADHA and HADHB.
- Kidney_fad + Kidney_4hexdtetcoa => Kidney_fadh2 + Kidney_hexdpencoa in the mitochondrion. Kidney_FAOXC164C165m, encoded by ACADVL.
- Kidney_h + Kidney_nadph + Kidney_ctdecdcoa => Kidney_nadp + Kidney_dece3coa in the mitochondrion. Kidney_FAOXTC102C101m, encoded by DECR1.
- 2 Kidney_nadp + Kidney_xol7ah2 <=> 2 Kidney_h + 2 Kidney_nadph + Kidney_xol7aone in the mitochondrion. Kidney_RE1810M, no gene assigned.
- Kidney_nad + Kidney_HC01459 <=> Kidney_h + Kidney_nadh + Kidney_cholcoaone in the mitochondrion. Kidney_HMR_1651, encoded by HSD17B10 or HADHA or HADH.
- Kidney_coa + Kidney_cholcoaone => Kidney_ppcoa + Kidney_cholcoa in the mitochondrion. Kidney_HMR_1653, encoded by ACAA1 or SCP2 or MYO5B.
- Kidney_h + Kidney_nadph + Kidney_CE4795 => Kidney_nadp + Kidney_CE5116 in the mitochondrion. Kidney_HMR_3446, encoded by DECR1 or DECR2.
- Kidney_CE5116 => Kidney_CE5114 in the mitochondrion. Kidney_HMR_3447, encoded by ECH1 or ECI1 or ECI2.
- Kidney_h2o + Kidney_CE5114 => Kidney_CE4791 in the mitochondrion. Kidney_HMR_3449, encoded by HADHA or ECHS1.
- Kidney_nad + Kidney_CE4791 => Kidney_h + Kidney_nadh + Kidney_CE4793 in the mitochondrion. Kidney_HMR_3450, encoded by HSD17B10 or HADHA or HADH.
- Kidney_coa + Kidney_CE4793 => Kidney_accoa + Kidney_lnlncgcoa in the mitochondrion. Kidney_HMR_3451, encoded by HADHA or HADHB or ACAA2.
- 5 Kidney_h2o + 2 Kidney_o2 + 5 Kidney_nad + 5 Kidney_coa + Kidney_lnlncgcoa => 5 Kidney_h + 5 Kidney_nadh + 5 Kidney_accoa + 2 Kidney_h2o2 + Kidney_occoa in the mitochondrion. Kidney_FAOXC183806m, encoded by ACADM or ACADS.
- Kidney_o2 + Kidney_h + Kidney_nadph + Kidney_xol7ah2 => Kidney_h2o + Kidney_nadp + Kidney_xol7ah3 in the mitochondrion. Kidney_P45027A14m, encoded by CYP27A1.
- 5 Kidney_h2o + 5 Kidney_nad + 5 Kidney_coa + 2 Kidney_fad + Kidney_lnlncacoa => 5 Kidney_h + 5 Kidney_nadh + 5 Kidney_accoa + 2 Kidney_fadh2 + Kidney_occoa in the mitochondrion. Kidney_FAOXC183803m, encoded by ACADM or ACADS.
- 2 Kidney_h + Kidney_nadh + Kidney_1pyr5c => Kidney_nad + Kidney_pro_L in the mitochondrion. Kidney_P5CRxm, encoded by PYCR1 or PYCR1.
- 5 Kidney_h2o + 5 Kidney_nad + 5 Kidney_coa + Kidney_fad + Kidney_strdnccoa => 5 Kidney_h + 5 Kidney_nadh + 5 Kidney_accoa + Kidney_fadh2 + Kidney_occoa in the mitochondrion. Kidney_FAOXC18480m, encoded by ACADM or ACADS.
- Kidney_h + Kidney_glutcoa + Kidney_q10 => Kidney_co2 + Kidney_b2coa + Kidney_q10h2 in the mitochondrion. Kidney_r0541, encoded by GCDH.
- Kidney_nad + Kidney_xol27oh <=> Kidney_h + Kidney_nadh + Kidney_xol7aone in the mitochondrion. Kidney_RE2814M, no gene assigned.
- 3 Kidney_h2o + 3 Kidney_nad + 3 Kidney_coa + 3 Kidney_fad + Kidney_occoa => 3 Kidney_h + 3 Kidney_nadh + 4 Kidney_accoa + 3 Kidney_fadh2 in the mitochondrion. Kidney_FAOXC80, encoded by ACADS or ACADM.
- Kidney_coa + Kidney_c8crn <=> Kidney_crn + Kidney_occoa in the mitochondrion. Kidney_r0636, encoded by CROT.
- Kidney_coa + Kidney_ocdececrn <=> Kidney_crn + Kidney_octd11ecoa in the mitochondrion. Kidney_OCD11CRNCPT2, encoded by CPT2.
- Kidney_coa + Kidney_M01729 <=> Kidney_crn + Kidney_ddcacoa in the mitochondrion. Kidney_HMR_2604, encoded by CRAT or CPT2.
- Kidney_coa + Kidney_dmhptcrn <=> Kidney_crn + Kidney_dmhptcoa in the mitochondrion. Kidney_DMHPTCRNCPT2, no gene assigned.
- Kidney_coa + Kidney_dmnoncrn <=> Kidney_crn + Kidney_dmnoncoa in the mitochondrion. Kidney_DMNONCRNCPT2, no gene assigned.
- Kidney_coa + Kidney_hpdcacrn <=> Kidney_crn + Kidney_hpdcacoa in the mitochondrion. Kidney_HPDCACRNCPT2, encoded by CPT2.
- Kidney_coa + Kidney_ptdcacrn <=> Kidney_crn + Kidney_ptdcacoa in the mitochondrion. Kidney_PTDCACRNCPT2, encoded by CPT2.
- Kidney_coa + Kidney_Rtotal3crn <=> Kidney_crn + Kidney_Rtotal3coa in the mitochondrion. Kidney_RTOTAL3CRNCPT2, encoded by CPT2.
- Kidney_Rtotal3coa => Kidney_pmtcoa in the mitochondrion. Kidney_ARTPLM3m, no gene assigned.
- Kidney_pmtcoa + Kidney_q10 => Kidney_hdd2coa + Kidney_q10h2 in the mitochondrion. Kidney_r0310, encoded by ACADVL or ACOX3 or ACADL or ACADM or ACOX1.
- Kidney_h2o + Kidney_hdd2coa => Kidney_HC01397 in the mitochondrion. Kidney_r0716, encoded by HADHA and EHHADH and ECHS1.
- Kidney_nad + Kidney_HC01397 => Kidney_h + Kidney_nadh + Kidney_3ohdcoa in the mitochondrion. Kidney_r0714, encoded by HADHA and EHHADH and HADH.
- Kidney_coa + Kidney_3ohdcoa => Kidney_accoa + Kidney_tdcoa in the mitochondrion. Kidney_r0653, encoded by (ACAA2 and HADHB) or (HADHB and ACAA1).
- Kidney_q10 + Kidney_tdcoa => Kidney_q10h2 + Kidney_HC01412 in the mitochondrion. Kidney_r1449, encoded by ACOX3 or ACOX1.
- Kidney_h2o + Kidney_nad + Kidney_coa + Kidney_fad + Kidney_tdcoa => Kidney_h + Kidney_nadh + Kidney_accoa + Kidney_fadh2 + Kidney_ddcacoa in the mitochondrion. Kidney_FAOXC14C12m, encoded by ACADVL and HADHA and HADHB.
- Kidney_h2o + Kidney_fad + Kidney_ddcacoa => Kidney_fadh2 + Kidney_3hddcoa in the mitochondrion. Kidney_FAOXC12C12OHm, encoded by ACADM and ECHS1.
- Kidney_h2o + Kidney_fad + Kidney_tdcoa => Kidney_fadh2 + Kidney_3htdcoa in the mitochondrion. Kidney_FAOXC14C14OHm, encoded by ACADVL and HADHA.
- Kidney_h2o + Kidney_nad + Kidney_coa + Kidney_fad + Kidney_pmtcoa => Kidney_h + Kidney_nadh + Kidney_accoa + Kidney_fadh2 + Kidney_tdcoa in the mitochondrion. Kidney_FAOXC16C14m, encoded by ACADVL and HADHA and HADHB.
- Kidney_h2o + Kidney_fad + Kidney_pmtcoa => Kidney_fadh2 + Kidney_3hexdcoa in the mitochondrion. Kidney_FAOXC16C16OHm, encoded by ACADVL and HADHA.
- 6 Kidney_h2o + 6 Kidney_nad + 6 Kidney_coa + 6 Kidney_fad + Kidney_ptdcacoa => 6 Kidney_h + 6 Kidney_nadh + 6 Kidney_accoa + Kidney_ppcoa + 6 Kidney_fadh2 in the mitochondrion. Kidney_FAOXC150m, encoded by ACADS or ACADM.
- Kidney_h2o + Kidney_nad + Kidney_coa + Kidney_fad + Kidney_ptdcacoa => Kidney_h + Kidney_nadh + Kidney_accoa + Kidney_fadh2 + Kidney_tridcoa in the mitochondrion. Kidney_FAOXC15C13m, encoded by ACADVL and HADHA and HADHB.
- Kidney_h2o + Kidney_nad + Kidney_coa + Kidney_fad + Kidney_tridcoa => Kidney_h + Kidney_nadh + Kidney_accoa + Kidney_fadh2 + Kidney_undcoa in the mitochondrion. Kidney_FAOXC13C11m, encoded by ACADVL and HADHA and HADHB.
- Kidney_h2o + Kidney_nad + Kidney_coa + Kidney_fad + Kidney_undcoa => Kidney_h + Kidney_nadh + Kidney_accoa + Kidney_fadh2 + Kidney_noncoa in the mitochondrion. Kidney_FAOXC11C9m, encoded by ACADM and ECHS1 and HADH and ACAA2.
- Kidney_h2o + Kidney_nad + Kidney_coa + Kidney_fad + Kidney_noncoa => Kidney_h + Kidney_nadh + Kidney_accoa + Kidney_fadh2 + Kidney_hepcoa in the mitochondrion. Kidney_FAOXC9C7m, encoded by ACADM and ECHS1 and HADH and ACAA2.
- Kidney_h2o + Kidney_nad + Kidney_coa + Kidney_fad + Kidney_hepcoa => Kidney_h + Kidney_nadh + Kidney_accoa + Kidney_fadh2 + Kidney_pentcoa in the mitochondrion. Kidney_FAOXC7C5m, encoded by ACADM and ECHS1 and HADH and ACAA2.
- Kidney_h2o + Kidney_nad + Kidney_coa + Kidney_fad + Kidney_pentcoa => Kidney_h + Kidney_nadh + Kidney_accoa + Kidney_ppcoa + Kidney_fadh2 in the mitochondrion. Kidney_FAOXC5C3x, encoded by ACADS and ECHS1 and HADH and ACAA2.
- 7 Kidney_h2o + 7 Kidney_nad + 7 Kidney_coa + 7 Kidney_fad + Kidney_hpdcacoa => 7 Kidney_h + 7 Kidney_nadh + 7 Kidney_accoa + Kidney_ppcoa + 7 Kidney_fadh2 in the mitochondrion. Kidney_FAOXC170m, encoded by ACADM.
- Kidney_h2o + Kidney_nad + Kidney_coa + Kidney_fad + Kidney_hpdcacoa => Kidney_h + Kidney_nadh + Kidney_accoa + Kidney_fadh2 + Kidney_ptdcacoa in the mitochondrion. Kidney_FAOXC17C15m, encoded by ACADVL and HADHA and HADHB.
- Kidney_h2o + Kidney_nad + Kidney_coa + Kidney_dmnoncoa => Kidney_h + Kidney_nadh + Kidney_accoa + Kidney_dmhptcoa in the mitochondrion. Kidney_FAOXC11, encoded by ACADM.
- Kidney_h2o + Kidney_nad + Kidney_coa + Kidney_fad + Kidney_octd11ecoa => Kidney_h + Kidney_nadh + Kidney_accoa + Kidney_fadh2 + Kidney_hdcoa in the mitochondrion. Kidney_FAOXC181C161m, encoded by ACADVL and HADHA and HADHB.
- Kidney_h2o + Kidney_nad + Kidney_coa + Kidney_fad + Kidney_hdcoa => Kidney_h + Kidney_nadh + Kidney_accoa + Kidney_fadh2 + Kidney_tetd7ecoa in the mitochondrion. Kidney_FAOXC161C141m, encoded by ACADVL and HADHA and HADHB.
- Kidney_h2o + Kidney_nad + Kidney_coa + Kidney_fad + Kidney_tetd7ecoa => Kidney_h + Kidney_nadh + Kidney_accoa + Kidney_fadh2 + Kidney_dd5ecoa in the mitochondrion. Kidney_FAOXC141C121m, encoded by ACADVL and HADHA and HADHB.
- Kidney_h2o + Kidney_nad + Kidney_coa + Kidney_fad + Kidney_dd5ecoa => Kidney_h + Kidney_nadh + Kidney_accoa + Kidney_fadh2 + Kidney_dece3coa in the mitochondrion. Kidney_FAOXC121C101m, encoded by ACADM and ECHS1 and HADH and ACAA2.
- Kidney_h2o + Kidney_fad + Kidney_tetd7ecoa => Kidney_fadh2 + Kidney_3tetd7ecoa in the mitochondrion. Kidney_FAOXC141C141OHm, encoded by ACADVL and HADHA.
- Kidney_h2o + Kidney_fad + Kidney_hdcoa => Kidney_fadh2 + Kidney_3hdeccoa in the mitochondrion. Kidney_FAOXC161C161OHm, encoded by ACADVL and HADHA.
- Kidney_q10 + Kidney_occoa => Kidney_q10h2 + Kidney_HC01415 in the mitochondrion. Kidney_r1448, encoded by ACOX3 or ACOX1.
- Kidney_h2o + Kidney_nad + Kidney_coa + Kidney_fad + Kidney_occoa => Kidney_h + Kidney_nadh + Kidney_accoa + Kidney_fadh2 + Kidney_hxcoa in the mitochondrion. Kidney_FAOXC8C6m, encoded by ACADM and ECHS1 and HADH and ACAA2.
- Kidney_h2o + Kidney_nad + Kidney_coa + Kidney_fad + Kidney_hxcoa => Kidney_h + Kidney_nadh + Kidney_accoa + Kidney_fadh2 + Kidney_btcoa in the mitochondrion. Kidney_FAOXC6C4m, encoded by ACADM and ECHS1 and HADH and ACAA2.
- Kidney_h2o + Kidney_hxcoa => Kidney_h + Kidney_coa + Kidney_hxa in the mitochondrion. Kidney_HXCOAm, no gene assigned.
- Kidney_h2o + Kidney_nad + Kidney_coa + Kidney_fad + Kidney_dlnlcgcoa => Kidney_h + Kidney_nadh + Kidney_accoa + Kidney_fadh2 + Kidney_lnlncgcoa in the mitochondrion. Kidney_FAOXC2031836m, encoded by ACADS or ACADM.
- Kidney_h2o + Kidney_nad + Kidney_coa + Kidney_fad + Kidney_lnlncgcoa => Kidney_h + Kidney_nadh + Kidney_accoa + Kidney_fadh2 + Kidney_4hexdtricoa in the mitochondrion. Kidney_FAOXC183C163Gm, encoded by ACADVL and HADHA and HADHB.
- Kidney_h2o + Kidney_nad + Kidney_coa + Kidney_fad + Kidney_eicostetcoa => Kidney_h + Kidney_nadh + Kidney_accoa + Kidney_fadh2 + Kidney_strdnccoa in the mitochondrion. Kidney_FAOXC204184m, encoded by ACADS or ACADM.
- Kidney_h2o + Kidney_nad + Kidney_coa + Kidney_fad + Kidney_strdnccoa => Kidney_h + Kidney_nadh + Kidney_accoa + Kidney_fadh2 + Kidney_4hexdtetcoa in the mitochondrion. Kidney_FAOXC184C164m, encoded by ACADVL and HADHA and HADHB.
- Kidney_h2o + Kidney_nad + Kidney_coa + Kidney_tmndnccoa => Kidney_h + Kidney_nadh + Kidney_accoa + Kidney_strdnccoa in the mitochondrion. Kidney_FAOXC2051843m, encoded by ACADM or ACADS.
- 2 Kidney_h2o + 2 Kidney_nad + 2 Kidney_coa + Kidney_dcsptn1coa => 2 Kidney_h + 2 Kidney_nadh + 2 Kidney_accoa + Kidney_lnlncgcoa in the mitochondrion. Kidney_FAOXC2251836m, encoded by ACADM or ACADS.
- Kidney_h2o + Kidney_o2 + Kidney_nad + Kidney_coa + Kidney_dcsptn1coa => Kidney_h + Kidney_nadh + Kidney_accoa + Kidney_h2o2 + Kidney_tmndnccoa in the mitochondrion. Kidney_FAOXC2252053m, encoded by ACADS or ACADM.
- Kidney_h2o + Kidney_nad + Kidney_coa + Kidney_c226coa => Kidney_h + Kidney_nadh + Kidney_accoa + Kidney_tmndnccoa in the mitochondrion. Kidney_FAOXC226205m, encoded by ACADS or ACADM.
- Kidney_nad + Kidney_coa + Kidney_msa => Kidney_nadh + Kidney_co2 + Kidney_accoa in the mitochondrion. Kidney_MMSAD3m, encoded by ALDH6A1.
- Kidney_nad + Kidney_coa + Kidney_pyr => Kidney_nadh + Kidney_co2 + Kidney_accoa in the mitochondrion. Kidney_PDHm, encoded by (DLD and PDHX) and (PDHA2 and PDHB) and (DLAT) or (DLD and PDHX) and (PDHA1 and PDHB) and (DLAT).
- Kidney_coa + Kidney_HC10858 => Kidney_accoa + Kidney_hdcoa in the mitochondrion. Kidney_r1481, encoded by (ACAA2 and HADHB) or (HADHB and ACAA1).
- Kidney_h2o + Kidney_nad + Kidney_coa + Kidney_fad + Kidney_dcacoa => Kidney_h + Kidney_nadh + Kidney_accoa + Kidney_fadh2 + Kidney_occoa in the mitochondrion. Kidney_FAOXC10C8m, encoded by ACADM and ECHS1 and HADH and ACAA2.
- Kidney_h2o + Kidney_nad + Kidney_coa + Kidney_2ddecdicoa => Kidney_h + Kidney_nadh + Kidney_accoa + Kidney_dece4coa in the mitochondrion. Kidney_FAOXC122C101m, encoded by ECHS1 and HADH and ACAA2.
- Kidney_o2 + Kidney_dece4coa => Kidney_h2o2 + Kidney_dec24dicoa in the mitochondrion. Kidney_RE3626M, encoded by ACOX1.
- Kidney_fad + Kidney_dece4coa => Kidney_fadh2 + Kidney_dec24dicoa in the mitochondrion. Kidney_FAOXC101C102m, encoded by ACOX1 or ACADM.
- Kidney_h2o + Kidney_nad + Kidney_coa + Kidney_fad + Kidney_tetdecdicoa => Kidney_h + Kidney_nadh + Kidney_accoa + Kidney_fadh2 + Kidney_3ddecdicoa in the mitochondrion. Kidney_FAOXC142C122m, encoded by ACADVL and HADHA and HADHB.
- Kidney_3ddecdicoa => Kidney_2ddecdicoa in the mitochondrion. Kidney_FAOXC122m, encoded by ECI1.
- Kidney_h2o + Kidney_nad + Kidney_coa + Kidney_fad + Kidney_hexddcoa => Kidney_h + Kidney_nadh + Kidney_accoa + Kidney_fadh2 + Kidney_tetdecdicoa in the mitochondrion. Kidney_FAOXC162C142m, encoded by ACADVL and HADHA and HADHB.
- Kidney_h2o + Kidney_nad + Kidney_coa + Kidney_fad + Kidney_hexdtrcoa => Kidney_h + Kidney_nadh + Kidney_accoa + Kidney_fadh2 + Kidney_5tedtricoa in the mitochondrion. Kidney_FAOXC163C143m, encoded by ACADVL and HADHA and HADHB.
- Kidney_h2o + Kidney_nad + Kidney_coa + Kidney_fad + Kidney_lnlccoa => Kidney_h + Kidney_nadh + Kidney_accoa + Kidney_fadh2 + Kidney_hexddcoa in the mitochondrion. Kidney_FAOXC182C162m, encoded by ACADVL and HADHA and HADHB.
- Kidney_h2o + Kidney_nad + Kidney_coa + Kidney_fad + Kidney_lnlncacoa => Kidney_h + Kidney_nadh + Kidney_accoa + Kidney_fadh2 + Kidney_hexdtrcoa in the mitochondrion. Kidney_FAOXC183C163m, encoded by ACADVL and HADHA and HADHB.
- Kidney_h2o + Kidney_nad + Kidney_coa + Kidney_hx2coa => Kidney_h + Kidney_nadh + Kidney_accoa + Kidney_btcoa in the mitochondrion. Kidney_FAOXC61C4m, encoded by ECHS1 and HADH and ACAA2.
- Kidney_h2o + Kidney_nad + Kidney_coa + Kidney_fad + Kidney_octe5coa => Kidney_h + Kidney_nadh + Kidney_accoa + Kidney_fadh2 + Kidney_hexe3coa in the mitochondrion. Kidney_FAOXC81C61m, encoded by ACADM and ECHS1 and HADH and ACAA2.
- Kidney_hexe3coa => Kidney_hx2coa in the mitochondrion. Kidney_FAOXC61m, encoded by ECI1.
- Kidney_h2o + Kidney_nad + Kidney_coa + Kidney_tddedi2coa => Kidney_h + Kidney_nadh + Kidney_accoa + Kidney_tdec4ecoa in the mitochondrion. Kidney_FAOXTC122TC101m, encoded by ECHS1 and HADH and ACAA2.
- Kidney_fad + Kidney_tdec4ecoa => Kidney_fadh2 + Kidney_ctdecdcoa in the mitochondrion. Kidney_FAOXTC101TC102m, encoded by ACADM.
- Kidney_h2o + Kidney_nad + Kidney_coa + Kidney_fad + Kidney_ttetddcoa => Kidney_h + Kidney_nadh + Kidney_accoa + Kidney_fadh2 + Kidney_tddedicoa in the mitochondrion. Kidney_FAOXTC142TC122m, encoded by ACADVL and HADHA and HADHB.
- Kidney_tddedicoa => Kidney_tddedi2coa in the mitochondrion. Kidney_FAOXTC122m, encoded by ECI1.
- Kidney_h2o + Kidney_nad + Kidney_coa + Kidney_fad + Kidney_thexddcoa => Kidney_h + Kidney_nadh + Kidney_accoa + Kidney_fadh2 + Kidney_ttetddcoa in the mitochondrion. Kidney_FAOXTC162TC142m, encoded by ACADVL and HADHA and HADHB.
- Kidney_h2o + Kidney_fad + Kidney_ttetddcoa => Kidney_fadh2 + Kidney_3ttetddcoa in the mitochondrion. Kidney_FAOXC142C142OHm, encoded by ACADVL and HADHA.
- Kidney_h2o + Kidney_nad + Kidney_coa + Kidney_fad + Kidney_lneldccoa => Kidney_h + Kidney_nadh + Kidney_accoa + Kidney_fadh2 + Kidney_thexddcoa in the mitochondrion. Kidney_FAOXTC182TC162m, encoded by ACADVL and HADHA and HADHB.
- Kidney_h2o + Kidney_fad + Kidney_thexddcoa => Kidney_fadh2 + Kidney_3thexddcoa in the mitochondrion. Kidney_FAOXC162C162OHm, encoded by ACADVL and HADHA.
- Kidney_coa + Kidney_atp + Kidney_ppa => Kidney_ppcoa + Kidney_amp + Kidney_ppi in the mitochondrion. Kidney_ACCOALm, encoded by ACSS1 or ACSS3.
- Kidney_coa + Kidney_atp + Kidney_bz => Kidney_amp + Kidney_ppi + Kidney_bzcoa in the mitochondrion. Kidney_BZCOAFm, no gene assigned.
- Kidney_gly + Kidney_bzcoa => Kidney_h + Kidney_coa + Kidney_bgly in the mitochondrion. Kidney_BGLYFm, no gene assigned.
- Kidney_nad + Kidney_mal_L => Kidney_nadh + Kidney_co2 + Kidney_pyr in the mitochondrion. Kidney_ME1m, encoded by ME2.
- Kidney_pyr + Kidney_atp + Kidney_hco3 => Kidney_h + Kidney_adp + Kidney_pi + Kidney_oaa in the mitochondrion. Kidney_PCm, encoded by PC or PC.
- Kidney_gtp + Kidney_oaa => Kidney_co2 + Kidney_gdp + Kidney_pep in the mitochondrion. Kidney_PEPCKm, encoded by PCK2 or PCK1.
- Kidney_akg + Kidney_ala_L <=> Kidney_glu_L + Kidney_pyr in the mitochondrion. Kidney_r0081, encoded by GPT2 or GPT.
- Kidney_nad + Kidney_3hpp => Kidney_h + Kidney_nadh + Kidney_msa in the mitochondrion. Kidney_r0365, no gene assigned.
- Kidney_nad + Kidney_HC10857 => Kidney_h + Kidney_nadh + Kidney_HC10858 in the mitochondrion. Kidney_r1477, encoded by (HSD17B10 and EHHADH and HSD17B4) or (HADH and EHHADH and HSD17B4).
- Kidney_fad + Kidney_pro_L => Kidney_h + Kidney_fadh2 + Kidney_1pyr5c in the mitochondrion. Kidney_PROD2m, encoded by PRODH.
- Kidney_o2 + Kidney_akg + Kidney_pro_L => Kidney_co2 + Kidney_succ + Kidney_4hpro_LT in the mitochondrion. Kidney_HMR_4777, encoded by P4HA2 or P4HA1 or P4HA3.
- Kidney_q10 + Kidney_succ => Kidney_q10h2 + Kidney_fum in the mitochondrion. Kidney_r0509, encoded by SDHA and SDHB and SDHC and SDHD.
- Kidney_h2o + Kidney_fum <=> Kidney_mal_L in the mitochondrion. Kidney_FUMm, encoded by FH.
- Kidney_h2o + Kidney_gln_L => Kidney_glu_L + Kidney_nh4 in the mitochondrion. Kidney_GLUNm, encoded by GLS or GLS2 or GLS2.
- Kidney_h2o + Kidney_dtmp => Kidney_pi + Kidney_thymd in the mitochondrion. Kidney_NTD5m, encoded by NT5M.
- Kidney_atp + Kidney_thymd => Kidney_h + Kidney_adp + Kidney_dtmp in the mitochondrion. Kidney_TMDK1m, encoded by TK2.
- Kidney_atp + Kidney_dtmp => Kidney_adp + Kidney_dtdp in the mitochondrion. Kidney_DTMPKm, encoded by DTYMK.
- Kidney_cit <=> Kidney_h2o + Kidney_HC00342 in the mitochondrion. Kidney_r0317, encoded by ACO2 or ACO1.
- Kidney_h2o + Kidney_methf => Kidney_h + Kidney_5fthf in the mitochondrion. Kidney_r0522, encoded by AMT.
- Kidney_atp + Kidney_5fthf => Kidney_adp + Kidney_pi + Kidney_methf in the mitochondrion. Kidney_r0523, encoded by MTHFS.
- Kidney_h2o + Kidney_3hpcoa => Kidney_h + Kidney_coa + Kidney_3hpp in the mitochondrion. Kidney_r0596, encoded by HIBCH.
- Kidney_h2o + Kidney_HC10856 => Kidney_HC10857 in the mitochondrion. Kidney_r1474, encoded by HADHA and EHHADH and ECHS1.
- Kidney_prostge2 <=> Kidney_h2o + Kidney_HC02203 in the mitochondrion. Kidney_RE2078M, no gene assigned.
- Kidney_h2o + Kidney_CE5120 <=> Kidney_CE4790 in the mitochondrion. Kidney_RE3004M, encoded by ECHS1 or HADHA or EHHADH or HADHB.
- Kidney_h2o + Kidney_fad + Kidney_dcacoa => Kidney_fadh2 + Kidney_3hdcoa in the mitochondrion. Kidney_FAOXC10C10OHm, encoded by ACADM and ECHS1.
- Kidney_h2o + Kidney_fad + Kidney_lnlccoa => Kidney_fadh2 + Kidney_3ocddcoa in the mitochondrion. Kidney_FAOXC182C182OHm, encoded by ACADVL and HADHA.
- Kidney_h2o + Kidney_fad + Kidney_stcoa => Kidney_fadh2 + Kidney_3hodcoa in the mitochondrion. Kidney_FAOXC18C18OHm, encoded by ACADVL and HADHA.
- Kidney_h2o + Kidney_3mb2coa => Kidney_3ivcoa in the mitochondrion. Kidney_FAOXC5C5OHm, no gene assigned.
- Kidney_h2o + Kidney_3ivcoa => Kidney_h + Kidney_coa + Kidney_3hivac in the mitochondrion. Kidney_3HIVAcm, no gene assigned.
- Kidney_h2o + Kidney_td2glutrcoa => Kidney_3hglutcoa in the mitochondrion. Kidney_3HGLUTCOAm, no gene assigned.
- Kidney_h2o + Kidney_3hglutcoa => Kidney_h + Kidney_coa + Kidney_3ohglutac in the mitochondrion. Kidney_3OHGLUTACm, no gene assigned.
- Kidney_h2o + Kidney_cholcoads => Kidney_HC01459 in the mitochondrion. Kidney_HMR_1644, encoded by HSD17B4.
- Kidney_nadp + Kidney_xol7ah3 => Kidney_h + Kidney_nadph + Kidney_xol7ah2al in the mitochondrion. Kidney_HMR_1685, encoded by CYP27A1.
- Kidney_nadph + Kidney_fol => Kidney_nadp + Kidney_dhf in the mitochondrion. Kidney_r0514, encoded by DHFR.
- Kidney_q10 + Kidney_dcacoa => Kidney_q10h2 + Kidney_dc2coa in the mitochondrion. Kidney_r1451, encoded by ACOX3 or ACOX1.
- Kidney_fad + Kidney_sarcs + Kidney_thf => Kidney_fadh2 + Kidney_gly + Kidney_mlthf in the mitochondrion. Kidney_SARDHm, encoded by SARDH.
- Kidney_fad + Kidney_odecoa => Kidney_fadh2 + Kidney_HC10856 in the mitochondrion. Kidney_r1472, encoded by ACADL.
- Kidney_fad + Kidney_dcsptn1coa => Kidney_fadh2 + Kidney_docohexcoa in the mitochondrion. Kidney_FAOXC225C226m, encoded by ACADVL.
- Kidney_fad + Kidney_c226coa => Kidney_fadh2 + Kidney_docohepcoa in the mitochondrion. Kidney_FAOXC226C227m, encoded by ACADVL.
- Kidney_atp + Kidney_for + Kidney_thf => Kidney_10fthf + Kidney_adp + Kidney_pi in the mitochondrion. Kidney_FTHFLm, encoded by MTHFD1L or MTHFD1.
- Kidney_o2 + Kidney_arachdcoa => Kidney_h2o2 + Kidney_CE4795 in the mitochondrion. Kidney_RE2985M, encoded by ACOX1.
- Kidney_CE2432 <=> Kidney_CE5117 in the mitochondrion. Kidney_RE2999M, encoded by ECI1 or ECI2 or EHHADH.
- Kidney_CE5117 <=> Kidney_CE5118 in the mitochondrion. Kidney_RE3000M, encoded by ECH1.
- Kidney_o2 + Kidney_CE0785 => Kidney_h2o2 + Kidney_CE2432 in the mitochondrion. Kidney_RE2998M, encoded by ACOX1.
- 3 Kidney_o2 + 2 Kidney_pppg9 => 6 Kidney_h2o + 2 Kidney_ppp9 in the mitochondrion. Kidney_PPPGOm, encoded by PPOX.
- Kidney_fe2 + Kidney_ppp9 => 2 Kidney_h + Kidney_pheme in the mitochondrion. Kidney_FCLTm, encoded by FECH or FECH.
- Kidney_o2 + Kidney_CE5166 => Kidney_h2o2 + Kidney_cholcoads in the mitochondrion. Kidney_RE3247M, encoded by ACOX1.
- Kidney_icit => Kidney_h2o + Kidney_HC00342 in the mitochondrion. Kidney_r0426, encoded by ACO2 or ACO1.
- Kidney_mmcoa_R <=> Kidney_succoa in the mitochondrion. Kidney_MMMm, encoded by MMUT.
- Kidney_glutcoa + Kidney_fad => Kidney_fadh2 + Kidney_td2glutrcoa in the mitochondrion. Kidney_TD2GLTRCOAm, no gene assigned.
- Kidney_atp + Kidney_cytd => Kidney_h + Kidney_adp + Kidney_cmp in the mitochondrion. Kidney_CYTDK2m, no gene assigned.
- Kidney_cmp + Kidney_dgtp <=> Kidney_cdp + Kidney_dgdp in the nucleus. Kidney_CYTK10n, encoded by CMPK1.
- Kidney_ctp + Kidney_dcmp <=> Kidney_cdp + Kidney_dcdp in the nucleus. Kidney_CYTK3n, encoded by CMPK1.
- Kidney_cmp + Kidney_utp <=> Kidney_cdp + Kidney_udp in the nucleus. Kidney_CYTK7n, encoded by CMPK1.
- Kidney_ctp + Kidney_ump <=> Kidney_cdp + Kidney_udp in the nucleus. Kidney_UMPK2n, encoded by CMPK1.
- Kidney_atp + Kidney_cdp <=> Kidney_ctp + Kidney_adp in the nucleus. Kidney_NDPK3n, encoded by (NME2 and NME1) or (NME1 and NME2).
- Kidney_atp + Kidney_dcyt <=> Kidney_h + Kidney_dcmp + Kidney_adp in the nucleus. Kidney_DCK1n, encoded by DCK.
- Kidney_atp + Kidney_dtdp <=> Kidney_adp + Kidney_dttp in the nucleus. Kidney_NDPK4n, encoded by (NME2 and NME1) or (NME1 and NME2).
- Kidney_atp + Kidney_dudp <=> Kidney_adp + Kidney_dutp in the nucleus. Kidney_NDPK6n, encoded by (NME2 and NME1) or (NME1 and NME2).
- Kidney_atp + Kidney_dcdp <=> Kidney_dctp + Kidney_adp in the nucleus. Kidney_NDPK7n, encoded by (NME2 and NME1) or (NME1 and NME2).
- Kidney_atp + Kidney_ump <=> Kidney_udp + Kidney_adp in the nucleus. Kidney_UMPKn, encoded by CMPK1.
- Kidney_utp + Kidney_ump <=> 2 Kidney_udp in the nucleus. Kidney_UMPK3n, encoded by CMPK1.
- Kidney_datp + Kidney_ump <=> Kidney_dadp + Kidney_udp in the nucleus. Kidney_UMPK5n, encoded by CMPK1.
- Kidney_datp + Kidney_dtdp <=> Kidney_dadp + Kidney_dttp in the nucleus. Kidney_RE0453N, encoded by NME1 or NME2.